One subsystem of Model Exported from COBRA Toolbox (emilpaulitz/PCM), a genome-scale metabolic model of an organism or community that the file does not name: 3 reactions and 2 genes.

- NADP+ + 5,6-Dihydrouracil <=> NADPH + H+, proton + Uracil in the chloroplast. 5,6-Dihydrouracil:NADP+ oxidoreductase (EC 1.3.1.2), encoded by LOC117837261 or lcl_NC_048263.1_prot_XP_034572746.1_3645.
- H2O, water + H+, proton + 3-Ureidopropionate => CO2, carbon dioxide + Ammonia + beta-Alanine in the chloroplast. 3-ureidopropanoate amidohydrolase (EC 3.5.1.6), encoded by unknown gene. Evidence and GPR from Uniprot or BRENDA
- H2O, water + 5,6-Dihydrouracil <=> 3-Ureidopropionate in the chloroplast. 5,6-dihydrouracil amidohydrolase (EC 3.5.2.2), encoded by unknown gene. Evidence and GPR from Uniprot or BRENDA

Subsystem: MetaCyc:uracil degradation I (reductive)